Citric Acid Cycle in an organism or community that the file does not name
Subsystem of SRR9205629.asm1 (Gibbons-Lab/2021_microbiome_course_data), a genome-scale metabolic model of an organism or community that the file does not name. It holds 17 reactions and 22 genes.
The model file names no subsystems; reactions are grouped by the subsystem or pathway that their identifiers have in BiGG, VMH, KEGG or MetaCyc, so a group may be only a fragment of its pathway.

1. Oxoglutarate dehydrogenase (dihydrolipoamide S-succinyltransferase), EC 2.3.1.61
   CoA + S Succinyldihydrolipoamide → Dihydrolipoamide + Succinyl-CoA  (cytosol)
   Genes: k141_68_220
   MetaNetX MNXR95656

2. Succinyl-CoA synthetase (ADP-forming), EC 6.2.1.5
   ATP + CoA + Succinate ⇌ ADP + Phosphate + Succinyl-CoA  (cytosol)
   Genes: k141_15_66 or (k141_59_121 and k141_59_122)
   Rhea 17661, 17662; KEGG R00405; MetaNetX MNXR104635

3. FRD, EC 1.3.5.1
   FADH2 + Fumarate → FAD + Succinate  (cytosol)
   Genes: k141_15_62
   Rhea 30343, 30344; KEGG R00408; MetaNetX MNXR99636

4. Fumarate reductase
   Fumarate + Menaquinol 8 → Menaquinone 8 + Succinate  (cytosol)
   Genes: k141_15_17 or k141_15_62
   Rhea 29215, 29216; MetaNetX MNXR99637

5. Fumarate reductase, EC 1.3.99.1
   2-Demethylmenaquinol 8 + Fumarate → 2-Demethylmenaquinone 8 + Succinate  (cytosol)
   Genes: k141_15_17 or k141_15_62
   MetaNetX MNXR99639

6. Fumarase, EC 4.2.1.2
   Fumarate + H2O ⇌ L-Malate  (cytosol)
   Genes: k141_10_79 or k141_68_11
   Rhea 12460, 12461; KEGG R01082; MetaNetX MNXR99705

7. Malate dehydrogenase, EC 1.1.1.299, 1.1.1.37
   L-Malate + NAD+ ⇌ H+ + NADH + Oxaloacetate  (cytosol)
   Genes: k141_61_94
   Rhea 21432, 21433; KEGG R00342; MetaNetX MNXR101439

8. Citrate synthase, EC 2.3.3.1, 2.3.3.16, 2.3.3.3
   Acetyl-CoA + H2O + Oxaloacetate → Citrate + CoA + H+  (cytosol)
   Genes: k141_23_105
   Rhea 16845, 16846; KEGG R00351; MetaNetX MNXR96920

9. Aconitate hydratase, EC 4.2.1.3
   Citrate ⇌ Isocitrate  (cytosol)
   Genes: k141_23_103 or (k141_11_92 and k141_11_94)
   Rhea 10336, 10337; KEGG R01324; MetaNetX MNXR95384

10. Aconitase (half-reaction B, Isocitrate hydro-lyase), EC 4.2.1.3
   Cis-Aconitate + H2O ⇌ Isocitrate  (cytosol)
   Genes: k141_23_103
   Rhea 22144, 22145; KEGG R01900; MetaNetX MNXR95387

11. Isocitrate dehydrogenase (NADP), EC 1.1.1.42
   Isocitrate + NADP+ ⇌ 2-Oxoglutarate + CO2 + NADPH  (cytosol)
   Genes: k141_23_104
   Rhea 19629, 19630; KEGG R00267; MetaNetX MNXR100781

12. 2-Oxogluterate dehydrogenase, EC 1.2.1.52, 1.2.4.2, 1.8.1.4, 2.3.1.61
   2-Oxoglutarate + CoA + NAD+ → CO2 + NADH + Succinyl-CoA  (cytosol)
   Genes: k141_15_64 or k141_67_45 or k141_68_218 or (k141_15_64 and k141_68_218) or (k141_15_64 and k141_68_220) or (k141_68_218 and k141_68_220)
   Rhea 27786, 27787; KEGG R08549; MetaNetX MNXR95655

13. MNXR84838
   2-Oxoglutarate + CoA + 2 Oxidized ferredoxin → CO2 + 2 Reduced ferredoxin + H+ + Succinyl-CoA  (cytosol)
   Genes: k141_86_21 and k141_86_22

14. 2 oxoglutarate decarboxylase, EC 4.1.1.71
   2-Oxoglutarate + H+ → CO2 + Succinic semialdehyde  (cytosol)
   Genes: k141_11_43 or k141_79_85
   Rhea 10524, 10525; KEGG R00272; MetaNetX MNXR102243

15. Aconitase (half-reaction A, Citrate hydro-lyase), EC 4.2.1.3
   Citrate ⇌ Cis-Aconitate + H2O  (cytosol)
   Genes: k141_23_103
   Rhea 10228, 10229; KEGG R01325; MetaNetX MNXR95386

16. Citrate lyase, EC 4.1.3.6
   Citrate → Acetate + Oxaloacetate  (cytosol)
   Genes: k141_60_25
   Rhea 10760, 10761; KEGG R00362; MetaNetX MNXR96731

17. Succinate dehydrogenase, EC 1.3.5.1
   FADH2 + Fumarate → FAD + Succinate  (cytosol)
   Genes: k141_15_17 or k141_15_62
   Rhea 30343, 30344; KEGG R00408; MetaNetX MNXR99636

Genes: k141_23_103, k141_11_92, k141_11_94, k141_15_64, k141_67_45, k141_68_218, k141_68_220, k141_60_25, k141_23_105, k141_15_62, k141_15_17, k141_10_79, k141_68_11, k141_23_104, k141_86_21, k141_86_22, k141_61_94, k141_11_43, k141_79_85, k141_15_66, k141_59_121, k141_59_122